One subsystem of KBase model GCF_000011065.1, a genome-scale metabolic model of Bacteroides thetaiotaomicron VPI-5482: 5 reactions and 3 genes.
The model file names no subsystems; reactions are grouped by the subsystem or pathway that their identifiers have in BiGG, VMH, KEGG or MetaCyc, so a group may be only a fragment of its pathway.

reaction | equation | compartment | EC | gene rule | PMID
L-Isoleucine:2-oxoglutarate aminotransferase | 2-Oxoglutarate + L-Isoleucine <-> L-Glutamate + 3MOP | cytosol | 2.6.1.42 | BT_3892 | -
L-Valine:2-oxoglutarate aminotransferase | 2-Oxoglutarate + L-Valine <-> L-Glutamate + 3-Methyl-2-oxobutanoate | cytosol | 2.6.1.42, 2.6.1.6 | BT_3892 | -
L-Leucine:2-oxoglutarate aminotransferase | 2-Oxoglutarate + L-Leucine <-> L-Glutamate + 4MOP | cytosol | 2.6.1.42, 2.6.1.6, 2.6.1.67 | BT_3892 | -
Methylmalonyl-CoA epimerase | L-methylmalonyl-CoA <-> D-methylmalonyl-CoA | cytosol | 5.1.99.1 | BT_1685 | -
(R)-Methylmalonyl-CoA CoA-carbonylmutase | L-methylmalonyl-CoA <-> Succinyl-CoA | cytosol | 5.4.99.2 | BT_2090 | -

Genes: BT_3892, BT_1685, BT_2090

Subsystem: Valine, leucine and isoleucine degradation